A KEGG organism pathway
Organism: Arthrobacter sp. Helios (Prokaryotes > Bacteria > Actinomycetota > Arthrobacter)
The steps and any description are KEGG's general ones. This genome's genes are matched to them by orthology.
Only part of this genome's gene assignments is listed here.

## Reaction sequence 1 (genes listed for only part of it)
(1) L-Glutamate => L-Glutamyl-tRNA(Glu). tRNA(Glu) + L-Glutamate + ATP <=> L-Glutamyl-tRNA(Glu) + Diphosphate + AMP (R05578, EC 6.1.1.17). Catalysed by glutamyl-tRNA synthetase: gluQRS (ArtHe_00900), gltX (ArtHe_08475).
(2) L-Glutamyl-tRNA(Glu) => (S)-4-Amino-5-oxopentanoate. Reaction R04109.
(3) (S)-4-Amino-5-oxopentanoate => 5-Aminolevulinate. Reaction R02272.
(4) 5-Aminolevulinate => Porphobilinogen. 2 5-Aminolevulinate <=> Porphobilinogen + 2 H2O (R00036, EC 4.2.1.24). Catalysed by porphobilinogen synthase: hemB (ArtHe_09710).
(5) Porphobilinogen => Hydroxymethylbilane. 4 Porphobilinogen + H2O <=> Hydroxymethylbilane + 4 Ammonia (R00084, EC 2.5.1.61). Catalysed by hydroxymethylbilane synthase: hemC (ArtHe_09720).
(6) Hydroxymethylbilane => Uroporphyrinogen III. Reaction R03165.
(7) Uroporphyrinogen III => Coproporphyrinogen III. Uroporphyrinogen III <=> Coproporphyrinogen III + 4 CO2 (R03197, EC 4.1.1.37). Catalysed by uroporphyrinogen decarboxylase: hemE (ArtHe_09740).
(8) Coproporphyrinogen III => Protoporphyrinogen IX. Reaction R03220 or R06895.
(9) Protoporphyrinogen IX => Protoporphyrin. Protoporphyrinogen IX + 3 Oxygen <=> Protoporphyrin + 3 Hydrogen peroxide (R03222, EC 1.3.3.4). Catalysed by protoporphyrinogen/coproporphyrinogen III oxidase: hemG (ArtHe_09735).
(10) Protoporphyrin => Heme. Reaction R00310.

## Further reactions
* Coproporphyrinogen III => Coproporphyrin III. Coproporphyrinogen III + 3 Oxygen <=> Coproporphyrin III + 3 Hydrogen peroxide (R04178, EC 1.3.3.15). Catalysed by protoporphyrinogen/coproporphyrinogen III oxidase: hemG.
* Uroporphyrinogen I => Coproporphyrinogen I. Uroporphyrinogen I <=> Coproporphyrinogen I + 4 CO2 (R04972, EC 4.1.1.37). Catalysed by uroporphyrinogen decarboxylase: hemE.

Name of this pathway: Porphyrin metabolism - Arthrobacter sp. Helios
KEGG pathway artl00860
Class: Metabolism > Metabolism of cofactors and vitamins
